Cardiolipin Biosynthesis CL(16:0/18:0/18:0/20:3(8Z,11Z,14Z)) (SMP0083561, PW084579)

Organism: Caenorhabditis elegans
Category: Metabolite Pathway / Metabolic

Description
Cardiolipin (CL) is an important component of the inner mitochondrial membrane where it constitutes about 20% of the total lipid composition. It is essential for the optimal function of numerous enzymes that are involved in mitochondrial energy metabolism (Wikipedia). Cardiolipin biosynthesis occurs mainly in the mitochondria, but there also exists an alternative synthesis route for CDP-diacylglycerol that takes place in the endoplasmic reticulum. This second route may supplement this pathway. All membrane-localized enzymes are coloured dark green in the image. First, dihydroxyacetone phosphate (or glycerone phosphate) from glycolysis is used by the cytosolic enzyme glycerol-3-phosphate dehydrogenase [NAD(+)] to synthesize sn-glycerol 3-phosphate. Second, the mitochondrial outer membrane enzyme glycerol-3-phosphate acyltransferase esterifies an acyl-group to the sn-1 position of sn-glycerol 3-phosphate to form 1-acyl-sn-glycerol 3-phosphate (lysophosphatidic acid or LPA). Third, the enzyme 1-acyl-sn-glycerol-3-phosphate acyltransferase converts LPA into phosphatidic acid (PA or 1,2-diacyl-sn-glycerol 3-phosphate) by esterifying an acyl-group to the sn-2 position of the glycerol backbone. PA is then transferred to the inner mitochondrial membrane to continue cardiolipin synthesis. Fourth, magnesium-dependent phosphatidate cytidylyltransferase catalyzes the conversion of PA into CDP-diacylglycerol. Fifth, CDP-diacylglycerol--glycerol-3-phosphate 3-phosphatidyltransferase synthesizes phosphatidylglycerophosphate (PGP). Sixth, phosphatidylglycerophosphatase and protein-tyrosine phosphatase dephosphorylates PGP to form phosphatidylglycerol (PG). Last, cardiolipin synthase catalyzes the synthesis of cardiolipin by transferring a phosphatidyl group from a second CDP-diacylglycerol to PG.

Reactions and transport
1. NADH + Dihydroxyacetone phosphate + Hydrogen Ion => NAD + Glycerol 3-phosphate; catalyst: Glycerol-3-phosphate dehydrogenase [NAD(+)], cytoplasmic (gpdh-2)
2. Palmityl-CoA + Glycerol 3-phosphate => Coenzyme A + LPA(16:0/0:0); catalyst: Probable glycerol-3-phosphate acyltransferase, mitochondrial (acl-6)
3. Stearoyl-CoA + LPA(16:0/0:0) => Coenzyme A + PA(16:0/18:0); catalyst: Putative 1-acyl-sn-glycerol-3-phosphate acyltransferase acl-1 (acl-1)
4. Transport: PA(16:0/18:0) [Mitochondrial Outer Membrane] => PA(16:0/18:0) [Mitochondrial Inner Membrane]
5. Cytidine triphosphate + PA(16:0/18:0) => CDP-DG(16:0/18:0) + Pyrophosphate; catalyst: Phosphatidate cytidylyltransferase (cdgs-1); EC 2.7.7.41
6. CDP-DG(16:0/18:0) + Glycerol 3-phosphate => Cytidine monophosphate + PGP(16:0/18:0); catalyst: CDP-diacylglycerol--glycerol-3-phosphate 3-phosphatidyltransferase (pgs-1); EC 2.7.8.5
7. Water + PGP(16:0/18:0) => PG(16:0/18:0) + Phosphate; catalyst: Uncharacterized protein (F13D11.3)
8. PG(16:0/18:0) + CDP-DG(18:0/20:3(8Z,11Z,14Z)) => CL(16:0/18:0/18:0/20:3(8Z,11Z,14Z)) + Cytidine monophosphate; catalyst: Probable cardiolipin synthase (CMP-forming) (crls-1)

Linked pathways
Glycolysis via Dihydroxyacetone phosphate

Proteins
Probable glycerol-3-phosphate dehydrogenase 2 (gpdh-2, P34517); Probable cardiolipin synthase (CMP-forming) (crls-1, O01916); Uncharacterized protein (F13D11.3, Q19388); CDP-diacylglycerol--glycerol-3-phosphate 3-phosphatidyltransferase (pgs-1, Q9BL79); Phosphatidate cytidylyltransferase (cdgs-1, P53439); Putative 1-acyl-sn-glycerol-3-phosphate acyltransferase acl-1 (acl-1, Q93841); Probable glycerol-3-phosphate acyltransferase, mitochondrial (acl-6, Q22949)

Metabolites
CDP-DG(16:0/18:0); CDP-DG(18:0/20:3(8Z,11Z,14Z)); CL(16:0/18:0/18:0/20:3(8Z,11Z,14Z)); Coenzyme A; Cytidine monophosphate; Cytidine triphosphate; Dihydroxyacetone phosphate; Glycerol 3-phosphate; Hydrogen Ion; LPA(16:0/0:0); NAD; NADH; PA(16:0/18:0); PG(16:0/18:0); PGP(16:0/18:0); Palmityl-CoA; Phosphate; Pyrophosphate; Stearoyl-CoA; Water

References
PMID 22409430, PMID 28978773, PMID 26121959, PMID 7906398, PMID 9851916, PMID 24449268